Benzoate degradation in Francisella tularensis subsp. novicida PA10-7858
Subsystem of 1386968.3 (emmamglass/PATHGENN), a genome-scale metabolic model of Francisella tularensis subsp. novicida PA10-7858. It holds 4 reactions and 4 genes.
The model file names no subsystems; reactions are grouped by the subsystem or pathway that their identifiers have in BiGG, VMH, KEGG or MetaCyc, so a group may be only a fragment of its pathway.
Identifiers like fmi:F0R74_09860 are KEGG genes, often of other species, which seem to stand in for this genome's matching genes.

1. 4-Carboxymuconolactone carboxy-lyase, EC 4.1.1.44
   4-Carboxymuconolactone + H+ → 3-oxoadipate-enol-lactone + CO2  (cytosol)
   Genes: fmi:F0R74_09860

2. 3-hydroxypimeloyl-CoA:NAD+ oxidoreductase, EC 1.1.1.259
   3-Hydroxypimelyl-CoA + NAD ⇌ 3-Ketopimelyl-CoA + NADH + H+  (cytosol)
   Genes: ftn:FTN_1438

3. dicarboxylate 3oxoacyl-coa thiolase (c7:0), EC 2.3.1.-
   3-Ketopimelyl-CoA + CoA ⇌ Glutaryl-CoA + Acetyl-CoA  (cytosol)
   Genes: ftd:AS84_1066

4. rxn07630, EC 5.3.3.10
   4-Oxalomesaconate ⇌ 4-Carboxy-2-hydroxyhexa-2,4-dienedioate  (cytosol)
   Genes: azr:CJ010_16495

Genes: fmi:F0R74_09860, ftd:AS84_1066, ftn:FTN_1438, azr:CJ010_16495